iBif452.V01.00 (beatrizgj/MDPbiomeGEM): Citric Acid Cycle
Organism: an organism or community that the file does not name
9 reactions and 8 genes.
The model file names no subsystems; reactions are grouped by the subsystem or pathway that their identifiers have in BiGG, VMH, KEGG or MetaCyc, so a group may be only a fragment of its pathway.

1. aconitase (half-reaction A, Citrate hydro-lyase) (ACONTa), EC 4.2.1.3
   Citrate_C6H8O7 ⇌ cis-Aconitate_C6H6O6 + H2O_H2O  (cytosol)
   Genes: BIFADO_02149

2. aconitase (half-reaction B, Isocitrate hydro-lyase) (ACONTb), EC 4.2.1.3
   cis-Aconitate_C6H6O6 + H2O_H2O ⇌ Isocitrate_C6H8O7  (cytosol)
   Genes: BIFADO_02149

3. isocitrate dehydrogenase (NADP) (ICDHyr), EC 1.1.1.42
   NADP+_C21H28N7O17P3 + Isocitrate_C6H8O7 ⇌ NADPH_C21H30N7O17P3 + 2-Oxoglutarate_C5H6O5 + CO2_CO2  (cytosol)
   Genes: BIFADO_01225

4. 2-Oxogluterate dehydrogenase (AKGDH), EC 1.2.1.52, 1.2.4.2, 1.8.1.4
   NAD+_C21H27N7O14P2 + 2-Oxoglutarate_C5H6O5 + Coenzyme A_C21H36N7O16P3S → NADH_C21H29N7O14P2 + Succinyl-CoA_C25H40N7O19P3S + CO2_CO2  (cytosol)
   Genes: BIFADO_01971

5. succinate dehydrogenase (SUCD1), EC 1.3.5.1
   NAD+_C21H27N7O14P2 + Succinate_C4H6O4 ⇌ NADH_C21H29N7O14P2 + Fumarate_C4H4O4 + H+  (cytosol)
   Genes: BIFADO_00913 and BIFADO_00914

6. fumarate reductase (FRD2)
   Fumarate_C4H4O4 + Menaquinol 8_C51H74O2 → Menaquinone 8_C51H72O2 + Succinate_C4H6O4  (cytosol)
   Genes: BIFADO_00913 and BIFADO_00914

7. succinyl-CoA synthetase (ADP-forming) (SUCOAS), EC 6.2.1.5
   Coenzyme A_C21H36N7O16P3S + Succinate_C4H6O4 + ATP_C10H16N5O13P3 ⇌ Succinyl-CoA_C25H40N7O19P3S + ADP_C10H15N5O10P2 + Phosphate_H3O4P  (cytosol)
   Genes: BIFADO_01190 and BIFADO_01191

8. fumarate reductase (FRD3), EC 1.3.99.1
   Fumarate_C4H4O4 + 2-Demethylmenaquinol 8_C50H72O2 → 2-Demethylmenaquinone 8_C50H70O2 + Succinate_C4H6O4  (cytosol)
   Genes: BIFADO_00913 and BIFADO_00914

9. citrate synthase (CS), EC 2.3.3.1, 2.3.3.16, 2.3.3.3
   Acetyl-CoA_C23H38N7O17P3S + Oxaloacetate_C4H4O5 + H2O_H2O → Citrate_C6H8O7 + Coenzyme A_C21H36N7O16P3S + H+  (cytosol)
   Genes: BIFADO_00740

Genes: BIFADO_02149, BIFADO_01971, BIFADO_00740, BIFADO_01225, BIFADO_00913, BIFADO_00914, BIFADO_01190, BIFADO_01191